Biosynthesis of amino acids - Pandoraea apista
KEGG pathway papi01230
Organism: Pandoraea apista (Prokaryotes > Bacteria > Betaproteobacteria > Pandoraea)
The steps and any description are KEGG's general ones. This genome's genes are matched to them by orthology.
Class: Pathway map

This map presents a modular architecture of the biosynthesis pathways of twenty amino acids, which may be viewed as consisting of the core part and its extensions. The core part is the KEGG module for conversion of three-carbon compounds from glyceraldehyde-3P to pyruvate, together with the pathways around serine and glycine. This KEGG module is the most conserved one in the KEGG MODULE database and is found in almost all the completely sequenced genomes. The extensions are the pathways containing the reaction modules RM001, RM033, RM032, and RM002 for biosynthesis of branched-chain amino acids (left) and basic amino acids (bottom), and the pathways for biosynthesis of histidine and aromatic amino acids (top right). It is interesting to note that the so-called essential amino acids that cannot be synthesized in human and other organisms generally appear in these extensions. Furthermore, the bottom extension of basic amino acids appears to be most divergent containing multiple pathways for lysine biosynthesis and multiple gene sets for arginine biosynthesis.

Valine/isoleucine biosynthesis, pyruvate => valine / 2-oxobutanoate => isoleucine (module M00019, complete in this genome):
1. Pyruvate => (S)-2-Acetolactate. (S)-2-Acetolactate + CO2 <=> 2 Pyruvate (R00226, EC 2.2.1.6). Catalysed by acetolactate synthase I/II/III large subunit: SG18_14685, SG18_21405, SG18_23000; acetolactate synthase I/III small subunit: SG18_22995.
2. (S)-2-Acetolactate <=> 3-Hydroxy-3-methyl-2-oxobutanoic acid (R05071, EC 1.1.1.86). Catalysed by ketol-acid reductoisomerase: SG18_22990.
3. 3-Hydroxy-3-methyl-2-oxobutanoic acid => (R)-2,3-Dihydroxy-3-methylbutanoate. (R)-2,3-Dihydroxy-3-methylbutanoate + NADP+ <=> 3-Hydroxy-3-methyl-2-oxobutanoic acid + NADPH + H+ (R04440, EC 1.1.1.86). Catalysed by ketol-acid reductoisomerase: SG18_22990.
- Alternative to steps 2-3: (S)-2-Acetolactate => (R)-2,3-Dihydroxy-3-methylbutanoate. (R)-2,3-Dihydroxy-3-methylbutanoate + NADP+ <=> (S)-2-Acetolactate + NADPH + H+ (R04439, EC 1.1.1.86). Catalysed by ketol-acid reductoisomerase: SG18_22990.
4. (R)-2,3-Dihydroxy-3-methylbutanoate => 3-Methyl-2-oxobutanoic acid. (R)-2,3-Dihydroxy-3-methylbutanoate <=> 3-Methyl-2-oxobutanoic acid + H2O (R04441, EC 4.2.1.9). Catalysed by dihydroxy-acid dehydratase: SG18_01280, SG18_14995, SG18_15000, SG18_23690.
5. 3-Methyl-2-oxobutanoic acid <=> L-Valine. L-Valine + 2-Oxoglutarate <=> 3-Methyl-2-oxobutanoic acid + L-Glutamate (R01214, EC 2.6.1.42). Catalysed by branched-chain amino acid aminotransferase: SG18_11895.
6. New starting compound: 2-Oxobutanoate => (S)-2-Aceto-2-hydroxybutanoate. Pyruvate + 2-Oxobutanoate <=> (S)-2-Aceto-2-hydroxybutanoate + CO2 (R08648, EC 2.2.1.6). Catalysed by acetolactate synthase I/II/III large subunit: SG18_14685, SG18_21405, SG18_23000; acetolactate synthase I/III small subunit: SG18_22995.
7. (S)-2-Aceto-2-hydroxybutanoate <=> (R)-3-Hydroxy-3-methyl-2-oxopentanoate (R05069, EC 1.1.1.86). Catalysed by ketol-acid reductoisomerase: SG18_22990.
8. (R)-3-Hydroxy-3-methyl-2-oxopentanoate => (R)-2,3-Dihydroxy-3-methylpentanoate. (R)-2,3-Dihydroxy-3-methylpentanoate + NADP+ <=> (R)-3-Hydroxy-3-methyl-2-oxopentanoate + NADPH + H+ (R05068, EC 1.1.1.86). Catalysed by ketol-acid reductoisomerase: SG18_22990.
9. (R)-2,3-Dihydroxy-3-methylpentanoate => (S)-3-Methyl-2-oxopentanoic acid. (R)-2,3-Dihydroxy-3-methylpentanoate <=> (S)-3-Methyl-2-oxopentanoic acid + H2O (R05070, EC 4.2.1.9). Catalysed by dihydroxy-acid dehydratase: SG18_01280, SG18_14995, SG18_15000, SG18_23690.
10. (S)-3-Methyl-2-oxopentanoic acid <=> L-Isoleucine. L-Isoleucine + 2-Oxoglutarate <=> (S)-3-Methyl-2-oxopentanoic acid + L-Glutamate (R02199, EC 2.6.1.42). Catalysed by branched-chain amino acid aminotransferase: SG18_11895.

Lysine biosynthesis, succinyl-DAP pathway, aspartate => lysine (module M00016, complete in this genome):
1. L-Aspartate => 4-Phospho-L-aspartate. ATP + L-Aspartate <=> ADP + 4-Phospho-L-aspartate (R00480, EC 2.7.2.4). Catalysed by aspartate kinase: SG18_17145.
2. 4-Phospho-L-aspartate => L-Aspartate 4-semialdehyde. L-Aspartate 4-semialdehyde + Orthophosphate + NADP+ <=> 4-Phospho-L-aspartate + NADPH + H+ (R02291, EC 1.2.1.11). Catalysed by aspartate-semialdehyde dehydrogenase: SG18_16965.
3. L-Aspartate 4-semialdehyde => (2S,4S)-4-Hydroxy-2,3,4,5-tetrahydrodipicolinate. L-Aspartate 4-semialdehyde + Pyruvate <=> (2S,4S)-4-Hydroxy-2,3,4,5-tetrahydrodipicolinate + H2O (R10147, EC 4.3.3.7). Catalysed by 4-hydroxy-tetrahydrodipicolinate synthase: SG18_14550, SG18_16650, SG18_20560, SG18_20790, SG18_24280, SG18_24545.
4. (2S,4S)-4-Hydroxy-2,3,4,5-tetrahydrodipicolinate => 2,3,4,5-Tetrahydrodipicolinate. 2,3,4,5-Tetrahydrodipicolinate + NAD+ + H2O <=> (2S,4S)-4-Hydroxy-2,3,4,5-tetrahydrodipicolinate + NADH + H+ (R04198, EC 1.17.1.8). Catalysed by 4-hydroxy-tetrahydrodipicolinate reductase: SG18_05710. Alternatively: 2,3,4,5-Tetrahydrodipicolinate + NADP+ + H2O <=> (2S,4S)-4-Hydroxy-2,3,4,5-tetrahydrodipicolinate + NADPH + H+ (R04199, EC 1.17.1.8). Catalysed by 4-hydroxy-tetrahydrodipicolinate reductase: SG18_05710.
5. 2,3,4,5-Tetrahydrodipicolinate => N-Succinyl-2-L-amino-6-oxoheptanedioate. Succinyl-CoA + 2,3,4,5-Tetrahydrodipicolinate + H2O <=> CoA + N-Succinyl-2-L-amino-6-oxoheptanedioate (R04365, EC 2.3.1.117). Catalysed by 2,3,4,5-tetrahydropyridine-2,6-dicarboxylate N-succinyltransferase: SG18_18850.
6. N-Succinyl-2-L-amino-6-oxoheptanedioate => N-Succinyl-LL-2,6-diaminoheptanedioate. N-Succinyl-LL-2,6-diaminoheptanedioate + 2-Oxoglutarate <=> N-Succinyl-2-L-amino-6-oxoheptanedioate + L-Glutamate (R04475, EC 2.6.1.17). Catalysed by acetylornithine/N-succinyldiaminopimelate aminotransferase: argD (SG18_03210); N-succinyldiaminopimelate aminotransferase: SG18_18855.
7. N-Succinyl-LL-2,6-diaminoheptanedioate => LL-2,6-Diaminoheptanedioate. N-Succinyl-LL-2,6-diaminoheptanedioate + H2O <=> Succinate + LL-2,6-Diaminoheptanedioate (R02734, EC 3.5.1.18). Catalysed by succinyl-diaminopimelate desuccinylase: SG18_18840.
8. LL-2,6-Diaminoheptanedioate <=> meso-2,6-Diaminoheptanedioate (R02735, EC 5.1.1.7). Catalysed by diaminopimelate epimerase: SG18_09955.
9. meso-2,6-Diaminoheptanedioate => L-Lysine. meso-2,6-Diaminoheptanedioate <=> L-Lysine + CO2 (R00451, EC 4.1.1.20). Catalysed by diaminopimelate decarboxylase: SG18_07105.

Histidine biosynthesis, PRPP => histidine (module M00026, complete in this genome):
1. 5-Phospho-alpha-D-ribose 1-diphosphate => 1-(5-Phospho-D-ribosyl)-ATP. 1-(5-Phospho-D-ribosyl)-ATP + Diphosphate <=> ATP + 5-Phospho-alpha-D-ribose 1-diphosphate (R01071, EC 2.4.2.17). Catalysed by ATP phosphoribosyltransferase: hisG (SG18_06925); ATP phosphoribosyltransferase regulatory subunit: hisZ (SG18_17410).
2. 1-(5-Phospho-D-ribosyl)-ATP => Phosphoribosyl-AMP. 1-(5-Phospho-D-ribosyl)-ATP + H2O <=> Phosphoribosyl-AMP + Diphosphate (R04035, EC 3.6.1.31). Catalysed by phosphoribosyl-ATP pyrophosphohydrolase: SG18_06875.
3. Phosphoribosyl-AMP => 5-(5-Phospho-D-ribosylaminoformimino)-1-(5-phosphoribosyl)-imidazole-4-carboxamide. Phosphoribosyl-AMP + H2O <=> 5-(5-Phospho-D-ribosylaminoformimino)-1-(5-phosphoribosyl)-imidazole-4-carboxamide (R04037, EC 3.5.4.19). Catalysed by phosphoribosyl-AMP cyclohydrolase: SG18_06880.
4. 5-(5-Phospho-D-ribosylaminoformimino)-1-(5-phosphoribosyl)-imidazole-4-carboxamide <=> N-(5'-Phospho-D-1'-ribulosylformimino)-5-amino-1-(5''-phospho-D-ribosyl)-4-imidazolecarboxamide (R04640, EC 5.3.1.16). Catalysed by phosphoribosylformimino-5-aminoimidazole carboxamide ribotide isomerase: SG18_06890.
5. N-(5'-Phospho-D-1'-ribulosylformimino)-5-amino-1-(5''-phospho-D-ribosyl)-4-imidazolecarboxamide => D-erythro-1-(Imidazol-4-yl)glycerol 3-phosphate. N-(5'-Phospho-D-1'-ribulosylformimino)-5-amino-1-(5''-phospho-D-ribosyl)-4-imidazolecarboxamide + L-Glutamine <=> D-erythro-1-(Imidazol-4-yl)glycerol 3-phosphate + 1-(5'-Phosphoribosyl)-5-amino-4-imidazolecarboxamide + L-Glutamate (R04558, EC 4.3.2.10). Catalysed by imidazole glycerol-phosphate synthase subunit HisF: SG18_06885; imidazole glycerol-phosphate synthase subunit HisH: hisH (SG18_06895).
6. D-erythro-1-(Imidazol-4-yl)glycerol 3-phosphate => 3-(Imidazol-4-yl)-2-oxopropyl phosphate. D-erythro-1-(Imidazol-4-yl)glycerol 3-phosphate <=> 3-(Imidazol-4-yl)-2-oxopropyl phosphate + H2O (R03457, EC 4.2.1.19). Catalysed by imidazoleglycerol-phosphate dehydratase: SG18_06905.
7. 3-(Imidazol-4-yl)-2-oxopropyl phosphate => L-Histidinol phosphate. L-Histidinol phosphate + 2-Oxoglutarate <=> 3-(Imidazol-4-yl)-2-oxopropyl phosphate + L-Glutamate (R03243, EC 2.6.1.9). Catalysed by histidinol-phosphate aminotransferase: SG18_06910, SG18_17030.
8. L-Histidinol phosphate => L-Histidinol. L-Histidinol phosphate + H2O <=> L-Histidinol + Orthophosphate (R03013, EC 3.1.3.15). Catalysed by histidinol-phosphatase: SG18_15335; histidinol-phosphatase: SG18_03635.
9. L-Histidinol => L-Histidinal. L-Histidinol + NAD+ <=> L-Histidinal + NADH + H+ (R03012, EC 1.1.1.23). Catalysed by histidinol dehydrogenase: SG18_06920.
10. L-Histidinal => L-Histidine. L-Histidinal + H2O + NAD+ <=> L-Histidine + NADH + H+ (R01163, EC 1.1.1.23). Catalysed by histidinol dehydrogenase: SG18_06920.

Shikimate pathway, phosphoenolpyruvate + erythrose-4P => chorismate (module M00022, complete in this genome):
1. Phosphoenolpyruvate + D-Erythrose 4-phosphate => 2-Dehydro-3-deoxy-D-arabino-heptonate 7-phosphate. Phosphoenolpyruvate + D-Erythrose 4-phosphate + H2O <=> 2-Dehydro-3-deoxy-D-arabino-heptonate 7-phosphate + Orthophosphate (R01826, EC 2.5.1.54). Catalysed by 3-deoxy-7-phosphoheptulonate synthase: SG18_03790.
2. 2-Dehydro-3-deoxy-D-arabino-heptonate 7-phosphate => 3-Dehydroquinate. 2-Dehydro-3-deoxy-D-arabino-heptonate 7-phosphate <=> 3-Dehydroquinate + Orthophosphate (R03083, EC 4.2.3.4). Catalysed by 3-dehydroquinate synthase: SG18_07070.
3. 3-Dehydroquinate => 3-Dehydroshikimate. 3-Dehydroquinate <=> 3-Dehydroshikimate + H2O (R03084, EC 4.2.1.10). Catalysed by 3-dehydroquinate dehydratase II: SG18_05850.
4. 3-Dehydroshikimate => Shikimate. Shikimate + NADP+ <=> 3-Dehydroshikimate + NADPH + H+ (R02413, EC 1.1.1.25). Catalysed by shikimate dehydrogenase: aroE (SG18_05810).
5. Shikimate => Shikimate 3-phosphate. ATP + Shikimate <=> ADP + Shikimate 3-phosphate (R02412, EC 2.7.1.71). Catalysed by shikimate kinase: SG18_07075.
6. Shikimate 3-phosphate => 5-O-(1-Carboxyvinyl)-3-phosphoshikimate. Phosphoenolpyruvate + Shikimate 3-phosphate <=> Orthophosphate + 5-O-(1-Carboxyvinyl)-3-phosphoshikimate (R03460, EC 2.5.1.19). Catalysed by 3-phosphoshikimate 1-carboxyvinyltransferase: SG18_15095.
7. 5-O-(1-Carboxyvinyl)-3-phosphoshikimate => Chorismate. 5-O-(1-Carboxyvinyl)-3-phosphoshikimate <=> Chorismate + Orthophosphate (R01714, EC 4.2.3.5). Catalysed by chorismate synthase: SG18_22825.

Tryptophan biosynthesis, chorismate => tryptophan (module M00023, complete in this genome):
1. Chorismate => Anthranilate. Chorismate + Ammonia <=> Anthranilate + Pyruvate + H2O (R00985, EC 4.1.3.27). Catalysed by anthranilate synthase component I: SG18_06245; anthranilate synthase component II: SG18_06300. Alternatively: Chorismate + L-Glutamine <=> Anthranilate + Pyruvate + L-Glutamate (R00986, EC 4.1.3.27). Catalysed by anthranilate synthase component I: SG18_06245; anthranilate synthase component II: SG18_06300.
2. Anthranilate => N-(5-Phospho-D-ribosyl)anthranilate. N-(5-Phospho-D-ribosyl)anthranilate + Diphosphate <=> Anthranilate + 5-Phospho-alpha-D-ribose 1-diphosphate (R01073, EC 2.4.2.18). Catalysed by anthranilate phosphoribosyltransferase: trpD (SG18_06305).
3. N-(5-Phospho-D-ribosyl)anthranilate <=> 1-(2-Carboxyphenylamino)-1-deoxy-D-ribulose 5-phosphate (R03509, EC 5.3.1.24). Catalysed by phosphoribosylanthranilate isomerase: SG18_16980.
4. 1-(2-Carboxyphenylamino)-1-deoxy-D-ribulose 5-phosphate => Indoleglycerol phosphate. 1-(2-Carboxyphenylamino)-1-deoxy-D-ribulose 5-phosphate <=> Indoleglycerol phosphate + CO2 + H2O (R03508, EC 4.1.1.48). Catalysed by indole-3-glycerol phosphate synthase: trpC (SG18_06310).
5. Indoleglycerol phosphate => L-Tryptophan. L-Serine + Indoleglycerol phosphate <=> L-Tryptophan + D-Glyceraldehyde 3-phosphate + H2O (R02722, EC 4.2.1.20). Catalysed by tryptophan synthase alpha chain: SG18_16995; tryptophan synthase beta chain: SG18_16985.

Ornithine biosynthesis, glutamate => ornithine (module M00028, complete in this genome):
1. L-Glutamate => N-Acetyl-L-glutamate. Acetyl-CoA + L-Glutamate <=> CoA + N-Acetyl-L-glutamate (R00259, EC 2.3.1.1). Catalysed by glutamate N-acetyltransferase / amino-acid N-acetyltransferase: argJ (SG18_06030); amino-acid N-acetyltransferase: SG18_18400.
2. N-Acetyl-L-glutamate => N-Acetyl-L-glutamate 5-phosphate. ATP + N-Acetyl-L-glutamate <=> ADP + N-Acetyl-L-glutamate 5-phosphate (R02649, EC 2.7.2.8). Catalysed by acetylglutamate kinase: SG18_10035.
3. N-Acetyl-L-glutamate 5-phosphate => N-Acetyl-L-glutamate 5-semialdehyde. N-Acetyl-L-glutamate 5-semialdehyde + Orthophosphate + NADP+ <=> N-Acetyl-L-glutamate 5-phosphate + NADPH + H+ (R03443, EC 1.2.1.38). Catalysed by N-acetyl-gamma-glutamyl-phosphate reductase: SG18_13055, SG18_24210.
4. N-Acetyl-L-glutamate 5-semialdehyde => N-Acetylornithine. N-Acetylornithine + 2-Oxoglutarate <=> N-Acetyl-L-glutamate 5-semialdehyde + L-Glutamate (R02283, EC 2.6.1.11). Catalysed by acetylornithine/N-succinyldiaminopimelate aminotransferase: argD.
5. N-Acetylornithine => L-Ornithine. N-Acetylornithine + H2O <=> Acetate + L-Ornithine (R00669, EC 3.5.1.16). Catalysed by acetylornithine deacetylase: SG18_20915, SG18_22230. Alternatively: N-Acetylornithine + L-Glutamate <=> L-Ornithine + N-Acetyl-L-glutamate (R02282, EC 2.3.1.35). Catalysed by glutamate N-acetyltransferase / amino-acid N-acetyltransferase: argJ.

Glycolysis, core module involving three-carbon compounds (module M00002, complete in this genome):
1. Glycerone phosphate <=> D-Glyceraldehyde 3-phosphate. D-Glyceraldehyde 3-phosphate <=> Glycerone phosphate (R01015, EC 5.3.1.1). Catalysed by triosephosphate isomerase (TIM): SG18_16705.
2. D-Glyceraldehyde 3-phosphate <=> 3-Phospho-D-glyceroyl phosphate. D-Glyceraldehyde 3-phosphate + Orthophosphate + NAD+ <=> 3-Phospho-D-glyceroyl phosphate + NADH + H+ (R01061, EC 1.2.1.12). Catalysed by glyceraldehyde 3-phosphate dehydrogenase (phosphorylating): gapA (SG18_05730).
3. 3-Phospho-D-glyceroyl phosphate <=> 3-Phospho-D-glycerate. ATP + 3-Phospho-D-glycerate <=> ADP + 3-Phospho-D-glyceroyl phosphate (R01512, EC 2.7.2.3). Catalysed by phosphoglycerate kinase: SG18_01980.
4. 3-Phospho-D-glycerate <=> 2-Phospho-D-glycerate. 2-Phospho-D-glycerate <=> 3-Phospho-D-glycerate (R01518, EC 5.4.2.11). Catalysed by 2,3-bisphosphoglycerate-dependent phosphoglycerate mutase: gpmA (SG18_11320); 2,3-bisphosphoglycerate-dependent phosphoglycerate mutase: SG18_25995.
5. 2-Phospho-D-glycerate <=> Phosphoenolpyruvate. 2-Phospho-D-glycerate <=> Phosphoenolpyruvate + H2O (R00658, EC 4.2.1.11). Catalysed by enolase 1/2/3: eno (SG18_16590), eno (SG18_22080).
6. Phosphoenolpyruvate => Pyruvate. ATP + Pyruvate <=> ADP + Phosphoenolpyruvate (R00200, EC 2.7.1.40). Catalysed by pyruvate kinase: SG18_01975.

Threonine biosynthesis, aspartate => homoserine => threonine (module M00018, complete in this genome):
1. L-Aspartate => 4-Phospho-L-aspartate. Reaction R00480 (SG18_17145), as in step 1 of module M00016.
2. 4-Phospho-L-aspartate => L-Aspartate 4-semialdehyde. Reaction R02291 (SG18_16965), as in step 2 of module M00016.
3. L-Aspartate 4-semialdehyde => L-Homoserine. L-Homoserine + NAD+ <=> L-Aspartate 4-semialdehyde + NADH + H+ (R01773, EC 1.1.1.3). Catalysed by homoserine dehydrogenase: SG18_18680. Alternatively: L-Homoserine + NADP+ <=> L-Aspartate 4-semialdehyde + NADPH + H+ (R01775, EC 1.1.1.3). Catalysed by homoserine dehydrogenase: SG18_18680.
4. L-Homoserine => O-Phospho-L-homoserine. ATP + L-Homoserine <=> ADP + O-Phospho-L-homoserine (R01771, EC 2.7.1.39). Catalysed by homoserine kinase type II: SG18_23915.
5. O-Phospho-L-homoserine => L-Threonine. O-Phospho-L-homoserine + H2O <=> L-Threonine + Orthophosphate (R01466, EC 4.2.3.1). Catalysed by threonine synthase: SG18_18685.

Pentose phosphate pathway, non-oxidative phase, fructose-6P => ribose-5P (module M00007, complete in this genome):
1. D-Fructose 6-phosphate + D-Glyceraldehyde 3-phosphate <=> D-Erythrose 4-phosphate + D-Xylulose 5-phosphate (R01067, EC 2.2.1.1). Catalysed by transketolase: SG18_05735.
2. D-Erythrose 4-phosphate + D-Fructose 6-phosphate <=> Sedoheptulose 7-phosphate + D-Glyceraldehyde 3-phosphate. Sedoheptulose 7-phosphate + D-Glyceraldehyde 3-phosphate <=> D-Erythrose 4-phosphate + D-Fructose 6-phosphate (R08575, EC 2.2.1.2). Catalysed by transaldolase: SG18_18380.
3. Sedoheptulose 7-phosphate + D-Glyceraldehyde 3-phosphate <=> D-Ribose 5-phosphate + D-Xylulose 5-phosphate (R01641, EC 2.2.1.1). Catalysed by transketolase: SG18_05735.
4. D-Xylulose 5-phosphate <=> D-Ribulose 5-phosphate. D-Ribulose 5-phosphate <=> D-Xylulose 5-phosphate (R01529, EC 5.1.3.1). Catalysed by ribulose-phosphate 3-epimerase: SG18_06235.
5. D-Ribulose 5-phosphate <=> D-Ribose 5-phosphate. D-Ribose 5-phosphate <=> D-Ribulose 5-phosphate (R01056, EC 5.3.1.6). Catalysed by ribose 5-phosphate isomerase A: SG18_18385.

Serine biosynthesis, glycerate-3P => serine (module M00020, complete in this genome):
1. 3-Phospho-D-glycerate <=> 3-Phosphonooxypyruvate. 3-Phospho-D-glycerate + NAD+ <=> 3-Phosphonooxypyruvate + NADH + H+ (R01513, EC 1.1.1.95). Catalysed by D-3-phosphoglycerate dehydrogenase / 2-oxoglutarate reductase: SG18_09700.
2. 3-Phosphonooxypyruvate <=> O-Phospho-L-serine. O-Phospho-L-serine + 2-Oxoglutarate <=> 3-Phosphonooxypyruvate + L-Glutamate (R04173, EC 2.6.1.52). Catalysed by phosphoserine aminotransferase: SG18_15080.
3. O-Phospho-L-serine => L-Serine. O-Phospho-L-serine + H2O <=> L-Serine + Orthophosphate (R00582, EC 3.1.3.3). Catalysed by phosphoserine phosphatase: SG18_22260.

Phenylalanine biosynthesis, chorismate => phenylpyruvate => phenylalanine (module M00024, complete in this genome):
1. Chorismate <=> Prephenate (R01715, EC 5.4.99.5). Catalysed by chorismate mutase: SG18_27450; chorismate mutase / prephenate dehydratase: SG18_15085.
2. Prephenate => Phenylpyruvate. Prephenate <=> Phenylpyruvate + H2O + CO2 (R01373, EC 4.2.1.51, 4.2.1.91). Catalysed by cyclohexadienyl dehydratase: SG18_08055; chorismate mutase / prephenate dehydratase: SG18_15085.
3. Phenylpyruvate => L-Phenylalanine. L-Phenylalanine + 2-Oxoglutarate <=> Phenylpyruvate + L-Glutamate (R00694, EC 2.6.1.57, 2.6.1.9). Catalysed by histidinol-phosphate aminotransferase: SG18_06910, SG18_17030; aromatic-amino-acid transaminase: SG18_07370, SG18_12285, SG18_16420.

Tyrosine biosynthesis, chorismate => HPP => tyrosine (module M00025, complete in this genome):
1. Chorismate => Prephenate. Reaction R01715 (SG18_27450, SG18_15085), as in step 1 of module M00024.
2. Prephenate => 3-(4-Hydroxyphenyl)pyruvate. Prephenate + NAD+ <=> 3-(4-Hydroxyphenyl)pyruvate + CO2 + NADH + H+ (R01728, EC 1.3.1.12). Catalysed by prephenate dehydrogenase: SG18_15090.
3. 3-(4-Hydroxyphenyl)pyruvate => L-Tyrosine. L-Tyrosine + 2-Oxoglutarate <=> 3-(4-Hydroxyphenyl)pyruvate + L-Glutamate (R00734, EC 2.6.1.57, 2.6.1.9). Catalysed by histidinol-phosphate aminotransferase: SG18_06910, SG18_17030; aromatic-amino-acid transaminase: SG18_07370, SG18_12285, SG18_16420.

Citrate cycle, first carbon oxidation, oxaloacetate => 2-oxoglutarate (module M00010, complete in this genome):
1. Oxaloacetate + Acetyl-CoA => Citrate. Citrate + CoA <=> Acetyl-CoA + H2O + Oxaloacetate (R00351, EC 2.3.3.1, 2.3.3.5). Catalysed by citrate synthase: gltA (SG18_16940), SG18_19830, SG18_27405; 2-methylcitrate synthase: SG18_23650.
2. Citrate => Isocitrate. Citrate <=> cis-Aconitate + H2O (R01325, EC 4.2.1.3). Catalysed by aconitate hydratase: acnA (SG18_16895); aconitate hydratase 2 / 2-methylisocitrate dehydratase: SG18_23345. Then: Isocitrate <=> cis-Aconitate + H2O (R01900, EC 4.2.1.3). Catalysed by aconitate hydratase: acnA; aconitate hydratase 2 / 2-methylisocitrate dehydratase: SG18_23345. Alternatively: Citrate <=> Isocitrate (R01324, EC 4.2.1.3). Catalysed by aconitate hydratase: acnA; aconitate hydratase 2 / 2-methylisocitrate dehydratase: SG18_23345.
3. Isocitrate => 2-Oxoglutarate. Isocitrate + NADP+ <=> Oxalosuccinate + NADPH + H+ (R01899, EC 1.1.1.42). Catalysed by isocitrate dehydrogenase: SG18_00590, SG18_03410. Then: Oxalosuccinate <=> 2-Oxoglutarate + CO2 (R00268, EC 1.1.1.42). Catalysed by isocitrate dehydrogenase: SG18_00590, SG18_03410. Alternatively: Isocitrate + NADP+ <=> 2-Oxoglutarate + CO2 + NADPH + H+ (R00267, EC 1.1.1.42). Catalysed by isocitrate dehydrogenase: SG18_00590, SG18_03410.

Proline biosynthesis, glutamate => proline (module M00015, complete in this genome):
1. L-Glutamate => L-Glutamyl 5-phosphate. ATP + L-Glutamate <=> ADP + L-Glutamyl 5-phosphate (R00239, EC 2.7.2.11). Catalysed by glutamate 5-kinase: SG18_05960.
2. L-Glutamyl 5-phosphate => L-Glutamate 5-semialdehyde. L-Glutamate 5-semialdehyde + Orthophosphate + NADP+ <=> L-Glutamyl 5-phosphate + NADPH + H+ (R03313, EC 1.2.1.41). Catalysed by glutamate-5-semialdehyde dehydrogenase: SG18_05690.
3. L-Glutamate 5-semialdehyde => (S)-1-Pyrroline-5-carboxylate. L-Glutamate 5-semialdehyde <=> (S)-1-Pyrroline-5-carboxylate + H2O (R03314). Non-enzymatic.
4. (S)-1-Pyrroline-5-carboxylate => L-Proline. L-Proline + NADP+ <=> (S)-1-Pyrroline-5-carboxylate + NADPH + H+ (R01251, EC 1.5.1.2). Catalysed by pyrroline-5-carboxylate reductase: SG18_03840.

Arginine biosynthesis, ornithine => arginine (module M00844, complete in this genome):
1. Carbamoyl phosphate + L-Ornithine => L-Citrulline. Carbamoyl phosphate + L-Ornithine <=> Orthophosphate + L-Citrulline (R01398, EC 2.1.3.3). Catalysed by ornithine carbamoyltransferase: SG18_03515.
2. L-Citrulline + L-Aspartate => N-(L-Arginino)succinate. ATP + L-Citrulline + L-Aspartate <=> AMP + Diphosphate + N-(L-Arginino)succinate (R01954, EC 6.3.4.5). Catalysed by argininosuccinate synthase: SG18_10580.
3. N-(L-Arginino)succinate => L-Arginine + Fumarate. N-(L-Arginino)succinate <=> Fumarate + L-Arginine (R01086, EC 4.3.2.1). Catalysed by argininosuccinate lyase: SG18_20085, SG18_24625.

Methionine biosynthesis, aspartate => homoserine => methionine (module M00017, partly present):
1. L-Aspartate => 4-Phospho-L-aspartate. Reaction R00480 (SG18_17145), as in step 1 of module M00016.
2. 4-Phospho-L-aspartate => L-Aspartate 4-semialdehyde. Reaction R02291 (SG18_16965), as in step 2 of module M00016.
3. L-Aspartate 4-semialdehyde => L-Homoserine. Reaction R01773 (SG18_18680), as in step 3 of module M00018. Alternatively: Reaction R01775 (SG18_18680), as in step 3 of module M00018.
4. L-Homoserine => O-Succinyl-L-homoserine. Succinyl-CoA + L-Homoserine <=> CoA + O-Succinyl-L-homoserine (R01777, EC 2.3.1.46). Catalysed by homoserine O-acetyltransferase/O-succinyltransferase: metX (SG18_10170).
5. O-Succinyl-L-homoserine => L-Cystathionine. Reaction R03260. No gene is listed for this step.
6. From the product of step 3: L-Homoserine => O-Phospho-L-homoserine. Reaction R01771 (SG18_23915), as in step 4 of module M00018.
7. O-Phospho-L-homoserine => L-Cystathionine. Reaction R13363. No gene is listed for this step.
8. L-Cystathionine => L-Homocysteine. L-Cystathionine + H2O <=> L-Homocysteine + Ammonia + Pyruvate (R01286, EC 4.4.1.13). Catalysed by cysteine-S-conjugate beta-lyase: SG18_09305, SG18_22265.
9. L-Homocysteine => L-Methionine. 5-Methyltetrahydrofolate + L-Homocysteine <=> Tetrahydrofolate + L-Methionine (R00946, EC 2.1.1.13). Catalysed by 5-methyltetrahydrofolate--homocysteine methyltransferase: SG18_25815. Alternatively: 5-Methyltetrahydropteroyltri-L-glutamate + L-Homocysteine <=> Tetrahydropteroyltri-L-glutamate + L-Methionine (R04405, EC 2.1.1.14). Catalysed by 5-methyltetrahydropteroyltriglutamate--homocysteine methyltransferase: SG18_00845, SG18_19755, SG18_19990.

Isoleucine biosynthesis, pyruvate => 2-oxobutanoate (module M00535, partly present):
1. Pyruvate => (R)-2-Methylmalate. Reaction R07399. No gene is listed for this step.
2. (R)-2-Methylmalate => 2-Methylmaleate. (R)-2-Methylmalate <=> 2-Methylmaleate + H2O (R03896, EC 4.2.1.35). Catalysed by 3-isopropylmalate/(R)-2-methylmalate dehydratase large subunit: SG18_00865, SG18_16945, SG18_24015; 3-isopropylmalate/(R)-2-methylmalate dehydratase small subunit: SG18_16955, SG18_24010.
3. 2-Methylmaleate => D-erythro-3-Methylmalate. 2-Methylmaleate + H2O <=> D-erythro-3-Methylmalate (R03898, EC 4.2.1.35). Catalysed by 3-isopropylmalate/(R)-2-methylmalate dehydratase large subunit: SG18_00865, SG18_16945, SG18_24015; 3-isopropylmalate/(R)-2-methylmalate dehydratase small subunit: SG18_16955, SG18_24010.
4. D-erythro-3-Methylmalate => 2-Oxobutanoate. 2-Oxobutanoate + CO2 + NADH + H+ <=> D-erythro-3-Methylmalate + NAD+ (R00994, EC 1.1.1.85). Catalysed by 3-isopropylmalate dehydrogenase: SG18_16960.

Further reactions:
- N-Acetyl-L-citrulline => L-Citrulline. N-Acetyl-L-citrulline + H2O <=> Acetate + L-Citrulline (R09107, EC 3.5.1.16). Catalysed by acetylornithine deacetylase: SG18_20915, SG18_22230.
- L-Threonine => 2-Oxobutanoate. L-Threonine <=> 2-Oxobutanoate + Ammonia (R00996, EC 4.3.1.19). Catalysed by threonine dehydratase: SG18_12860, SG18_22240.
- L-Methionine => S-Adenosyl-L-methionine. Orthophosphate + Diphosphate + S-Adenosyl-L-methionine <=> ATP + L-Methionine + H2O (R00177, EC 2.5.1.6). Catalysed by S-adenosylmethionine synthetase: SG18_09945.
- S-Adenosyl-L-homocysteine => S-Ribosyl-L-homocysteine. S-Adenosyl-L-homocysteine + H2O <=> S-Ribosyl-L-homocysteine + Adenine (R00194, EC 3.2.2.9). Catalysed by adenosylhomocysteine nucleosidase: SG18_13160.
- D-Fructose 1,6-bisphosphate <=> D-Glyceraldehyde 3-phosphate. D-Fructose 1,6-bisphosphate <=> Glycerone phosphate + D-Glyceraldehyde 3-phosphate (R01068, EC 4.1.2.13). Catalysed by fructose-bisphosphate aldolase, class II: SG18_01970.
- Prephenate => L-Arogenate. Oxaloacetate + L-Arogenate <=> L-Aspartate + Prephenate (R01731, EC 2.6.1.57). Catalysed by aromatic-amino-acid transaminase: SG18_07370, SG18_12285, SG18_16420.
- L-Arogenate => L-Phenylalanine. L-Arogenate <=> L-Phenylalanine + H2O + CO2 (R00691, EC 4.2.1.51, 4.2.1.91). Catalysed by cyclohexadienyl dehydratase: SG18_08055; chorismate mutase / prephenate dehydratase: SG18_15085.
- L-Serine => O-Acetyl-L-serine. L-Serine + Acetyl-CoA <=> O-Acetyl-L-serine + CoA (R00586, EC 2.3.1.30). Catalysed by serine O-acetyltransferase: SG18_17100, SG18_20315.
- D-Ribose 5-phosphate => 5-Phospho-alpha-D-ribose 1-diphosphate. ATP + D-Ribose 5-phosphate <=> AMP + 5-Phospho-alpha-D-ribose 1-diphosphate (R01049, EC 2.7.6.1). Catalysed by ribose-phosphate pyrophosphokinase: SG18_11565.
- 3-Methyl-2-oxobutanoic acid => alpha-Isopropylmalate. alpha-Isopropylmalate + CoA <=> Acetyl-CoA + 3-Methyl-2-oxobutanoic acid + H2O (R01213, EC 2.3.3.13). Catalysed by 2-isopropylmalate synthase: SG18_12305, SG18_22970.
- alpha-Isopropylmalate => (2R,3S)-3-Isopropylmalate. (2R,3S)-3-Isopropylmalate <=> alpha-Isopropylmalate (R10170, EC 4.2.1.33). Catalysed by 3-isopropylmalate/(R)-2-methylmalate dehydratase large subunit: SG18_00865, SG18_16945, SG18_24015; 3-isopropylmalate/(R)-2-methylmalate dehydratase small subunit: SG18_16955, SG18_24010.
- (2R,3S)-3-Isopropylmalate => 4-Methyl-2-oxopentanoate. (2R,3S)-3-Isopropylmalate + NAD+ <=> 4-Methyl-2-oxopentanoate + CO2 + NADH + H+ (R10052, EC 1.1.1.85). Catalysed by 3-isopropylmalate dehydrogenase: SG18_16960.
- L-Aspartate => L-Alanine. L-Aspartate <=> L-Alanine + CO2 (R00397, EC 4.1.1.12). Catalysed by aspartate 4-decarboxylase: SG18_15360.
- L-Glutamate => L-Glutamine. ATP + L-Glutamate + Ammonia <=> ADP + Orthophosphate + L-Glutamine (R00253, EC 6.3.1.2). Catalysed by glutamine synthetase: glnA (SG18_17775).
- L-Glutamine => L-Glutamate. 2 L-Glutamate + NADP+ <=> L-Glutamine + 2-Oxoglutarate + NADPH + H+ (R00114, EC 1.4.1.13). Catalysed by glutamate synthase (NADPH) large chain: SG18_07040; glutamate synthase (NADPH) small chain: gltD (SG18_07035).
- L-Threonine <=> Glycine. L-Threonine <=> Glycine + Acetaldehyde (R00751, EC 4.1.2.48). Catalysed by threonine aldolase: SG18_23955, SG18_26370.
- Glycine <=> L-Serine. 5,10-Methylenetetrahydrofolate + Glycine + H2O <=> Tetrahydrofolate + L-Serine (R00945, EC 2.1.2.1). Catalysed by glycine hydroxymethyltransferase: glyA (SG18_01075).
- L-Serine => Pyruvate. L-Serine <=> Pyruvate + Ammonia (R00220, EC 4.3.1.17, 4.3.1.19). Catalysed by L-serine dehydratase: SG18_08110; threonine dehydratase: SG18_12860, SG18_22240.
- 2-Oxoglutarate <=> L-Glutamate. L-Alanine + 2-Oxoglutarate <=> Pyruvate + L-Glutamate (R00258, EC 2.6.1.2). Catalysed by alanine-synthesizing transaminase: SG18_18675.
- (S)-1-Pyrroline-5-carboxylate => L-Proline. L-Proline + NAD+ <=> (S)-1-Pyrroline-5-carboxylate + NADH + H+ (R01248, EC 1.5.1.2). Catalysed by pyrroline-5-carboxylate reductase: SG18_03840.
- L-Phenylalanine => L-Tyrosine. Tetrahydrobiopterin + L-Phenylalanine + Oxygen <=> Dihydrobiopterin + L-Tyrosine + H2O (R01795, EC 1.14.16.1). Catalysed by phenylalanine-4-hydroxylase: SG18_08855.
- O-Acetyl-L-serine => S-Sulfo-L-cysteine. O-Acetyl-L-serine + Thiosulfate <=> S-Sulfo-L-cysteine + Acetate (R03132, EC 2.5.1.144). Catalysed by S-sulfo-L-cysteine synthase (O-acetyl-L-serine-dependent): SG18_15150.
- L-Histidinol => L-Histidine. L-Histidinol + 2 NAD+ + H2O <=> L-Histidine + 2 NADH + 2 H+ (R01158, EC 1.1.1.23). Catalysed by histidinol dehydrogenase: SG18_06920.
- L-Leucine <=> 4-Methyl-2-oxopentanoate. L-Leucine + 2-Oxoglutarate <=> 4-Methyl-2-oxopentanoate + L-Glutamate (R01090, EC 2.6.1.42). Catalysed by branched-chain amino acid aminotransferase: SG18_11895.

Modules complete in this genome:
- Valine/isoleucine biosynthesis, pyruvate => valine / 2-oxobutanoate => isoleucine (M00019)
- Serine biosynthesis, glycerate-3P => serine (M00020)
- Shikimate pathway, phosphoenolpyruvate + erythrose-4P => chorismate (M00022)
- Tryptophan biosynthesis, chorismate => tryptophan (M00023)
- Phenylalanine biosynthesis, chorismate => phenylpyruvate => phenylalanine (M00024)
- Tyrosine biosynthesis, chorismate => HPP => tyrosine (M00025)
- Histidine biosynthesis, PRPP => histidine (M00026)
- Ornithine biosynthesis, glutamate => ornithine (M00028)
- Citrate cycle, first carbon oxidation, oxaloacetate => 2-oxoglutarate (M00010)
- Glycolysis, core module involving three-carbon compounds (M00002)
- PRPP biosynthesis, ribose-5P => PRPP (M00005)
- Pentose phosphate pathway, non-oxidative phase, fructose-6P => ribose-5P (M00007)
- Proline biosynthesis, glutamate => proline (M00015)
- Lysine biosynthesis, succinyl-DAP pathway, aspartate => lysine (M00016)
- Threonine biosynthesis, aspartate => homoserine => threonine (M00018)
- Isoleucine biosynthesis, threonine => 2-oxobutanoate => isoleucine (M00570)
- Leucine biosynthesis, 2-oxoisovalerate => 2-oxoisocaproate (M00432)
- Arginine biosynthesis, ornithine => arginine (M00844)
